One subsystem of Empty model structure (qLSLab/integrate), a genome-scale metabolic model of Homo sapiens: 5 reactions and 12 genes.
The model file names no subsystems; reactions are grouped by the subsystem or pathway that their identifiers have in BiGG, VMH, KEGG or MetaCyc, so a group may be only a fragment of its pathway.

1. MTR, EC 2.1.1.13
   5methylTHFc + homocysteinec → Hc + methioninec + THFc  (cytosol)
   Genes: MTR

2. MAT, EC 2.5.1.6
   ATPc + H2Oc + methioninec → SAMc + Pic + Ppic  (cytosol)
   Genes: MAT1A or (MAT2B and MAT2A)

3. AHCY, EC 3.3.1.1
   SAHc + H2Oc → adenosinec + homocysteinec  (cytosol)
   Genes: AQP8 or MIP or AQP5 or AQP2 or AQP4 or AQP1

4. CBS, EC 4.2.1.22
   homocysteinec + serinec → cystathioninec + H2Oc  (cytosol)
   Genes: CBS

5. CTH, EC 4.4.1.1
   cystathioninec + H2Oc → 2oxobutyratec + cysteinec + NH3c  (cytosol)
   Genes: CTH

Subsystem: Methionine Metabolism